One subsystem of Gut microbiome atlas model msp_1244, a genome-scale metabolic model of Collinsella aerofaciens (metagenomic species pangenome msp_1244): 9 reactions.
The model file names no subsystems; reactions are grouped by the subsystem or pathway that their identifiers have in BiGG, VMH, KEGG or MetaCyc, so a group may be only a fragment of its pathway.

- NADPH + NH3 + 2-Oxoglutarate + H+ => H2O + NADP + L-Glutamate in the cytosol. L-Glutamate:NADP+ oxidoreductase (deaminating) (EC 1.4.1.3, 1.4.1.4), no gene assigned.
- ATP + NH3 + L-Glutamate => ADP + Phosphate + L-Glutamine + H+ in the cytosol. L-Glutamate:ammonia ligase (ADP-forming) (EC 6.3.1.2), no gene assigned.
- NADPH + 2-Oxoglutarate + L-Glutamine + H+ => NADP + 2 L-Glutamate in the cytosol. L-Glutamate:NADP+ oxidoreductase (transaminating) (EC 1.4.1.13), no gene assigned.
- 2-Oxoglutarate + L-Aspartate <=> L-Glutamate + Oxaloacetate in the cytosol. L-Aspartate:2-oxoglutarate aminotransferase (EC 2.6.1.1), no gene assigned.
- H2O + L-Glutamine => NH3 + L-Glutamate in the cytosol. L-Glutamine amidohydrolase (EC 3.5.1.2, 3.5.1.38, 6.3.5.5), no gene assigned.
- H2O + ATP + L-Aspartate + L-Glutamine => PPi + AMP + L-Glutamate + L-Asparagine in the cytosol. L-aspartate:L-glutamine amido-ligase (AMP-forming) (EC 6.3.5.4), no gene assigned.
- H2O + L-Asparagine => NH3 + L-Aspartate in the cytosol. L-Asparagine amidohydrolase (EC 3.5.1.1, 3.5.1.38), no gene assigned.
- H2O + O2 + L-Aspartate => NH3 + H2O2 + Oxaloacetate in the cytosol. L-Aspartic acid:oxygen oxidoreductase (deaminating) (EC 1.4.3.2, 1.4.3.16), no gene assigned.
- L-Argininosuccinate => L-Arginine + Fumarate in the cytosol. N-(L-Argininosuccinate) arginie-lyase (EC 4.3.2.1), no gene assigned.

Subsystem: Alanine, aspartate and glutamate metabolism